# Toluene degradation - Amycolatopsis sp. TNS106
KEGG pathway amys00623
Organism: Amycolatopsis sp. TNS106 (Prokaryotes > Bacteria > Actinomycetota > Amycolatopsis)
Derived from the reference map by orthology, which does not show that the pathway is active here.
Only part of this genome's gene assignments is listed here.
Class: Metabolism > Xenobiotics biodegradation and metabolism

[Reactions]
Benzaldehyde => Benzoate. Benzaldehyde + NAD+ + H2O <=> Benzoate + NADH + H+ (R01419, EC 1.2.1.28). Catalysed by benzaldehyde dehydrogenase (NAD): CVV72_24290.
3-Hydroxybenzaldehyde => 3-Hydroxybenzoate. 3-Hydroxybenzaldehyde + NAD+ + H2O <=> 3-Hydroxybenzoate + NADH + H+ (R07667, EC 1.2.1.28). Catalysed by benzaldehyde dehydrogenase (NAD): CVV72_24290.
4-Hydroxybenzaldehyde => 4-Hydroxybenzoate. 4-Hydroxybenzaldehyde + NAD+ + H2O <=> 4-Hydroxybenzoate + NADH + H+ (R01293, EC 1.2.1.28). Catalysed by benzaldehyde dehydrogenase (NAD): CVV72_24290.
4-Methylcatechol => 3-Methyl-cis,cis-hexadienedioate. 4-Methylcatechol + Oxygen <=> 3-Methyl-cis,cis-hexadienedioate (R05299, EC 1.13.11.1). Catalysed by catechol 1,2-dioxygenase: catA (CVV72_01550).
